One subsystem of Prevotella_pallens_ATCC_700821 (opencobra/cobratoolbox), a genome-scale metabolic model of Prevotella pallens ATCC 700821: 14 reactions and 16 genes.

1. Carbamoyl-Phosphate Synthase (Glutamine-Hydrolysing), EC 6.3.5.5
   2 ATP + L-glutamine + Water + Bicarbonate -> 2 ADP + Carbamoyl phosphate + L-glutamate(1-) + 2 proton + hydrogenphosphate  (cytosol)
   Genes: 997353.4.peg.1462 or 997353.4.peg.1463

2. aspartate carbamoyltransferase, EC 2.1.3.2
   L-aspartate(1-) + Carbamoyl phosphate -> N-Carbamoyl-L-aspartate + proton + hydrogenphosphate  (cytosol)
   Genes: 997353.4.peg.2423

3. Dihydroorotase, EC 3.5.2.3
   (S)-dihydroorotate + Water <-> N-Carbamoyl-L-aspartate + proton  (cytosol)
   Genes: 997353.4.peg.2103

4. CTP Synthase (Glutamine), EC 6.3.4.2
   ATP + L-glutamine + Water + UTP -> ADP + CTP + L-glutamate(1-) + 2 proton + hydrogenphosphate  (cytosol)
   Genes: 997353.4.peg.1415

5. dihydoorotic acid dehydrogenase (quinone8)
   (S)-dihydroorotate + Ubiquinone-8 -> Orotate + Ubiquinol-8  (cytosol)
   Genes: 997353.4.peg.1583 or 997353.4.peg.1584

6. Orotidine-5-phosphate pyrophosphate phosphoribosyltransferase
   Orotate + 5-Phospho-alpha-D-ribose 1-diphosphate -> Orotidine 5-phosphate + Diphosphate  (cytosol)
   Genes: 997353.4.peg.7

7. Orotidine-5-Phosphate Decarboxylase, EC 4.1.1.23
   proton + Orotidine 5-phosphate -> carbon dioxide + UMP  (cytosol)
   Genes: 997353.4.peg.1047

8. dihydroorotic acid (menaquinone-8)
   (S)-dihydroorotate + Menaquinone 8 -> Menaquinol 8 + Orotate  (cytosol)
   Genes: 997353.4.peg.1583 or 997353.4.peg.1584

9. thymidine kinase GTPThymidine
   GTP + Thymidine -> dTMP + GDP + proton  (cytosol)

10. Uridine Kinase (ATP:Uridine), EC 2.7.1.213, 2.7.1.48
   ATP + Uridine -> ADP + proton + UMP  (cytosol)
   Genes: g.28900.CDS.707 or g.28900.CDS.1594

11. uridine kinase (GTP:Uridine), EC 2.7.1.48
   GTP + Uridine -> GDP + proton + UMP  (cytosol)
   Genes: g.28900.CDS.707 or g.28900.CDS.1594

12. Urik3, EC 2.7.1.48
   ITP(3-) + Uridine -> proton + IDP(3-) + UMP  (cytosol)
   Genes: g.28900.CDS.707 or g.28900.CDS.1594

13. uridine kinase (dTTP:Uridine)
   dTTP + Uridine -> dTDP + proton + UMP  (cytosol)

14. yUMP synthetase
   alpha-D-Ribose 5-phosphate + uracil <-> Water + Pseudouridine 5-phosphate  (cytosol)
   Genes: (g.28900.CDS.1259 and g.28900.CDS.463) or unknown genes and g.28900.CDS.451 and g.28900.CDS.216 and g.28900.CDS.1090)

Genes: 997353.4.peg.2423, 997353.4.peg.1462, 997353.4.peg.1463, 997353.4.peg.1415, 997353.4.peg.1583, 997353.4.peg.1584, 997353.4.peg.2103, 997353.4.peg.1047, 997353.4.peg.7, g.28900.CDS.707, g.28900.CDS.1594, g.28900.CDS.1259, g.28900.CDS.463, g.28900.CDS.451, g.28900.CDS.216, g.28900.CDS.1090

Subsystem: Pyrimidine synthesis